L-alanine biosynthesis I in Brevundimonas naejangsanensis
Subsystem of Brevundimonas-naejangsanensis (paromita98/RECONSTRUCTION-OF-GENOME-SCALE-METABOLIC-MODEL), a genome-scale metabolic model of Brevundimonas naejangsanensis. It holds 4 reactions and 2 genes.

- 2-Oxoglutarate + L-Leucine <-> L-Glutamate + 4MOP in the cytosol. L-Leucine:2-oxoglutarate aminotransferase (EC 2.6.1.42), encoded by NZ_CP032707_1_335719_334853.
- 2-Oxoglutarate + L-Valine <-> L-Glutamate + 3-Methyl-2-oxobutanoate in the cytosol. L-Valine:2-oxoglutarate aminotransferase (EC 2.6.1.42), encoded by NZ_CP032707_1_335719_334853.
- 2-Oxoglutarate + L-Isoleucine <-> L-Glutamate + 3MOP in the cytosol. L-Isoleucine:2-oxoglutarate aminotransferase (EC 2.6.1.42), encoded by NZ_CP032707_1_335719_334853.
- Pyruvate + L-Valine <-> L-Alanine + 3-Methyl-2-oxobutanoate in the cytosol. L-Valine:pyruvate aminotransferase (EC 2.6.1.66), encoded by NZ_CP032707_1_25821_26933.

Genes: NZ_CP032707_1_335719_334853, NZ_CP032707_1_25821_26933